Selenoamino acid metabolism in Salmonella enterica subsp enterica serovar Agona str 62 H 72
Subsystem of AGORA2 Salmonella enterica subsp enterica serovar Agona str 62 H 72, a genome-scale metabolic model of Salmonella enterica subsp enterica serovar Agona str 62 H 72, version 2.01. It holds 3 reactions and 4 genes.

- H2O + Se-Adenosylselenohomocysteine → Adenosine + Selenohomocysteine in the cytosol. Se-Adenosylselenohomocysteine Hydrolase (EC 3.3.1.1), encoded by WP_001007164.1.
- ATP + H2O + Selenide → AMP + phosphate + Selenophosphate in the cytosol. Selenophosphate Synthase (EC 2.7.9.3), encoded by SA62_RS18800 or WP_000434528.1.
- Selenophosphate + L-Seryl-tRNA(Sec) → H+ + phosphate + L-Selenocysteinyl-tRNA(Sec) in the cytosol. selenocysteine synthase (EC 2.9.1.1), encoded by WP_000933973.1.

Genes: WP_001007164.1, WP_000933973.1, SA62_RS18800, WP_000434528.1